limonene degradation IV (anaerobic) in an organism or community that the file does not name
Subsystem of bin1 (pavan-kumar-s/community_modelling), a genome-scale metabolic model of an organism or community that the file does not name. It holds 24 reactions and 25 genes.

reaction | equation | compartment | EC | gene rule | PMID
2,5-dioxopentanoate:NADP+ 5-oxidoreductase | H2O + NADP + 2,5-Dioxopentanoate <=> 2 H+ + 2-Oxoglutarate + NADPH | cytosol | 1.2.1.3, 1.1.1.70 | NODE_1_898772_900193 or NODE_1_812523_814019 or NODE_1_1200312_1198969 or NODE_11_68682_67147 or NODE_18_38505_39989 or NODE_18_48292_49734 or NODE_2_64487_62970 or NODE_2_403450_401999 or NODE_2_480556_482028 or NODE_3_359885_358416 or NODE_3_53840_52395 or NODE_3_333738_335219 or NODE_5_69304_67850 or NODE_5_43685_45118 or NODE_7_271530_272981 | -
Acetaldehyde:NAD+ oxidoreductase | H2O + NAD + Acetaldehyde => 2 H+ + NADH + Acetate | cytosol | 1.2.1.5 | NODE_1_898760_900190 or NODE_1_812523_814019 or NODE_1_1200318_1198972 or NODE_1_904058_902646 or NODE_11_68682_67147 or NODE_18_38505_39989 or NODE_18_48292_49737 or NODE_2_64487_62970 or NODE_2_403450_401999 or NODE_2_480556_482028 or NODE_3_359894_358437 or NODE_3_53876_52401 or NODE_3_333738_335219 or NODE_5_69304_67850 or NODE_5_43760_45118 | -
3-aminopropanal:NAD+ oxidoreductase | 2 H+ + NADH + beta-Alanine <=> H2O + NAD + 3-Aminopropanal | cytosol | 1.2.1.5 | NODE_1_898760_900190 or NODE_1_812523_814019 or NODE_1_1200318_1198972 or NODE_1_904058_902646 or NODE_11_68682_67147 or NODE_18_38505_39989 or NODE_18_48292_49737 or NODE_2_64487_62970 or NODE_2_403450_401999 or NODE_2_480556_482028 or NODE_3_359894_358437 or NODE_3_53876_52401 or NODE_3_333738_335219 or NODE_5_69304_67850 or NODE_5_43760_45118 | -
D-Glyceraldehyde:NAD+ oxidoreductase | H2O + NAD + D-Glyceraldehyde => 2 H+ + NADH + Glycerate | cytosol | 1.2.1.3, 1.1.1.70 | NODE_1_898772_900193 or NODE_1_812523_814019 or NODE_11_68682_67147 or NODE_18_38505_39989 or NODE_18_48292_49734 or NODE_2_64487_62970 or NODE_2_403450_401999 or NODE_2_480556_482028 or NODE_3_359885_358416 or NODE_3_53876_52401 or NODE_3_333738_335219 or NODE_5_69304_67850 | -
4-Aminobutyraldehyde:NAD+ oxidoreductase | H2O + NADP + 4-Aminobutanal => 2 H+ + NADPH + GABA | cytosol | 1.2.1.3, 1.1.1.70 | NODE_1_898772_900193 or NODE_1_812523_814019 or NODE_11_68682_67147 or NODE_18_38505_39989 or NODE_18_48292_49734 or NODE_2_64487_62970 or NODE_2_403450_401999 or NODE_2_480556_482028 or NODE_3_359885_358416 or NODE_3_53876_52401 or NODE_3_333738_335219 or NODE_5_69304_67850 | -
4-aminobutanal:NAD+ 1-oxidoreductase | H2O + NAD + 4-Aminobutanal => 2 H+ + NADH + GABA | cytosol | 1.2.1.19, 1.5.1.35 | NODE_1_898772_900193 or NODE_1_812523_814019 or NODE_11_68682_67147 or NODE_18_38505_39989 or NODE_18_48292_49734 or NODE_2_64487_62970 or NODE_2_403450_401999 or NODE_2_480556_482028 or NODE_3_359885_358416 or NODE_3_53876_52401 or NODE_3_333738_335219 or NODE_5_69304_67850 | -
Indole-3-acetaldehyde:NAD+ oxidoreductase | H2O + NAD + Indoleacetaldehyde <=> 2 H+ + NADH + Indoleacetate | cytosol | 1.2.1.3, 1.1.1.70 | NODE_1_898772_900193 or NODE_1_812523_814019 or NODE_11_68682_67147 or NODE_18_38505_39989 or NODE_18_48292_49734 or NODE_2_64487_62970 or NODE_2_403450_401999 or NODE_2_480556_482028 or NODE_3_359885_358416 or NODE_3_53876_52401 or NODE_3_333738_335219 or NODE_5_69304_67850 | -
2-Propyn-1-al:NAD+ oxidoreductase | H2O + NAD + 2-Propyn-1-al <=> 2 H+ + NADH + Propynoate | cytosol | 1.2.1.3, 1.1.1.70 | NODE_1_898772_900193 or NODE_1_812523_814019 or NODE_11_68682_67147 or NODE_18_38505_39989 or NODE_18_48292_49734 or NODE_2_64487_62970 or NODE_2_403450_401999 or NODE_2_480556_482028 or NODE_3_359885_358416 or NODE_3_53876_52401 or NODE_3_333738_335219 or NODE_5_69304_67850 | -
D-Glucuronolactone:NAD+ oxidoreductase | 2 H2O + NAD + Glucurone => 3 H+ + NADH + D-Glucarate | cytosol | 1.2.1.3, 1.1.1.70 | NODE_1_898772_900193 or NODE_1_812523_814019 or NODE_11_68682_67147 or NODE_18_38505_39989 or NODE_18_48292_49734 or NODE_2_64487_62970 or NODE_2_403450_401999 or NODE_2_480556_482028 or NODE_3_359885_358416 or NODE_3_53876_52401 or NODE_3_333738_335219 or NODE_5_69304_67850 | -
4-Trimethylammoniobutanal:NAD+ 1-oxidoreductase | H2O + NAD + 4-Trimethylammoniobutanal <=> 2 H+ + NADH + gamma-butyrobetaine | cytosol | 1.2.1.3, 1.1.1.70 | NODE_1_898772_900193 or NODE_1_812523_814019 or NODE_1_1200318_1198972 or NODE_11_68682_67147 or NODE_18_38505_39989 or NODE_18_48292_49734 or NODE_2_64487_62970 or NODE_2_403450_401999 or NODE_2_480556_482028 or NODE_3_359885_358416 or NODE_3_53840_52395 or NODE_3_333738_335219 or NODE_5_69304_67850 or NODE_5_43760_45118 | -
3,4-Dihydroxyphenylacetaldehyde:NAD+ oxidoreductase | H2O + NAD + Protocatechuatealdehyde <=> 2 H+ + NADH + Homoprotocatechuate | cytosol | 1.2.1.5 | NODE_1_898769_900193 or NODE_1_812523_814019 or NODE_1_904058_902646 or NODE_1_1200318_1198972 or NODE_11_68682_67147 or NODE_18_38505_39989 or NODE_18_48292_49737 or NODE_2_64487_62970 or NODE_2_403450_401999 or NODE_2_480556_482028 or NODE_3_359912_358443 or NODE_3_53876_52401 or NODE_3_333738_335219 or NODE_5_69304_67850 or NODE_5_43760_45118 | -
(S)-Methylmalonate semialdehyde:NAD+ oxidoreductase | H2O + NAD + 3-Oxo-2-methylpropanoate <=> 2 H+ + NADH + Methylmalonate | cytosol | 1.2.1.3, 1.1.1.70 | NODE_1_898772_900193 or NODE_1_812523_814019 or NODE_11_68682_67147 or NODE_18_38505_39989 or NODE_18_48292_49734 or NODE_2_64487_62970 or NODE_2_403450_401999 or NODE_2_480556_482028 or NODE_3_359885_358416 or NODE_3_53876_52401 or NODE_3_333738_335219 or NODE_5_69304_67850 | -
Perillyl-alcohol:NAD+ oxidoreductase | NAD + Perillyl alcohol <=> H+ + NADH + Perillaldehyde | cytosol | 1.1.1.144 | NODE_1_874205_873117 | -
Aldehyde:NAD+ oxidoreductase | H2O + NAD + Perillaldehyde <=> 2 H+ + NADH + Perillic acid | cytosol | 1.2.1.3, 1.1.1.70 | NODE_1_898772_900193 or NODE_1_812523_814019 or NODE_11_68682_67147 or NODE_18_38505_39989 or NODE_18_48292_49734 or NODE_2_64487_62970 or NODE_2_403450_401999 or NODE_2_480556_482028 or NODE_3_359885_358416 or NODE_3_53876_52401 or NODE_3_333738_335219 or NODE_5_69304_67850 | -
Imidazole acetaldehyde:NAD+ oxidoreductase | H2O + NAD + Imidazole acetaldehyde <=> 2 H+ + NADH + 4-Imidazoleacetate | cytosol | 1.2.1.3, 1.1.1.70 | NODE_1_898772_900193 or NODE_1_812523_814019 or NODE_11_68682_67147 or NODE_18_38505_39989 or NODE_18_48292_49734 or NODE_2_64487_62970 or NODE_2_403450_401999 or NODE_2_480556_482028 or NODE_3_359885_358416 or NODE_3_53876_52401 or NODE_3_333738_335219 or NODE_5_69304_67850 | -
3alpha,7alpha-Dihydroxy-5beta-cholestan-26-al:NAD+ oxidoreductase | H2O + NAD + 3alpha,7alpha-Dihydroxy-5beta-cholestan-26-al <=> 2 H+ + NADH + 3alpha,7alpha-Dihydroxy-5beta-cholestanate | cytosol | 1.2.1.3, 1.1.1.70 | NODE_1_898772_900193 or NODE_1_812523_814019 or NODE_11_68682_67147 or NODE_18_38505_39989 or NODE_18_48292_49734 or NODE_2_64487_62970 or NODE_2_403450_401999 or NODE_2_480556_482028 or NODE_3_359885_358416 or NODE_3_53876_52401 or NODE_3_333738_335219 or NODE_5_69304_67850 | -
3,4-Dihydroxymandelaldehyde:NAD+ oxidoreductase | H2O + NAD + 3,4-Dihydroxymandelaldehyde <=> 2 H+ + NADH + Dihydroxymandelic acid | cytosol | 1.2.1.5 | NODE_1_898760_900190 or NODE_1_812523_814019 or NODE_1_1200318_1198972 or NODE_1_904058_902646 or NODE_11_68682_67147 or NODE_18_38505_39989 or NODE_18_48292_49737 or NODE_2_64487_62970 or NODE_2_403450_401999 or NODE_2_480556_482028 or NODE_3_359894_358437 or NODE_3_53876_52401 or NODE_3_333738_335219 or NODE_5_69304_67850 or NODE_5_43760_45118 | -
3-Methoxy-4-hydroxyphenylglycolaldehyde:NAD+ oxidoreductase | H2O + NAD + 3-Methoxy-4-hydroxyphenylglycolaldehyde <=> 2 H+ + NADH + Vanillylmandelic acid | cytosol | 1.2.1.5 | NODE_1_898760_900190 or NODE_1_812523_814019 or NODE_1_1200318_1198972 or NODE_1_904058_902646 or NODE_11_68682_67147 or NODE_18_38505_39989 or NODE_18_48292_49737 or NODE_2_64487_62970 or NODE_2_403450_401999 or NODE_2_480556_482028 or NODE_3_359894_358437 or NODE_3_53876_52401 or NODE_3_333738_335219 or NODE_5_69304_67850 or NODE_5_43760_45118 | -
5-Hydroxyindoleacetaldehyde:NAD+ oxidoreductase | H2O + NAD + 5-Hydroxyindoleacetaldehyde <=> 2 H+ + NADH + 5-Hydroxyindoleacetate | cytosol | 1.2.1.3, 1.1.1.70 | NODE_1_898772_900193 or NODE_1_812523_814019 or NODE_11_68682_67147 or NODE_18_38505_39989 or NODE_18_48292_49734 or NODE_2_64487_62970 or NODE_2_403450_401999 or NODE_2_480556_482028 or NODE_3_359885_358416 or NODE_3_53876_52401 or NODE_3_333738_335219 or NODE_5_69304_67850 | -
N4-Acetylaminobutanal:NAD+ oxidoreductase | H2O + NAD + N4-Acetylaminobutanal <=> 2 H+ + NADH + 4-Acetamidobutanoate | cytosol | 1.2.1.3, 1.1.1.70 | NODE_1_898772_900193 or NODE_1_812523_814019 or NODE_11_68682_67147 or NODE_18_38505_39989 or NODE_18_48292_49734 or NODE_2_64487_62970 or NODE_2_403450_401999 or NODE_2_480556_482028 or NODE_3_359885_358416 or NODE_3_53876_52401 or NODE_3_333738_335219 or NODE_5_69304_67850 | -
Chloroacetaldehyde:NAD+ oxidoreductase | H2O + NAD + 2-Chloroethanal <=> 2 H+ + NADH + Chloroacetic acid | cytosol | 1.2.1.3, 1.1.1.70 | NODE_1_898772_900193 or NODE_1_812523_814019 or NODE_11_68682_67147 or NODE_18_38505_39989 or NODE_18_48292_49734 or NODE_2_64487_62970 or NODE_2_403450_401999 or NODE_2_480556_482028 or NODE_3_359885_358416 or NODE_3_53876_52401 or NODE_3_333738_335219 or NODE_5_69304_67850 | -
1-octanal dehydrogenase (NAD+) | H2O + NAD + octanal <=> 2 H+ + NADH + octanoate | cytosol | 1.2.1.3, 1.1.1.70 | NODE_1_898772_900193 or NODE_1_812523_814019 or NODE_11_68682_67147 or NODE_18_38505_39989 or NODE_18_48292_49734 or NODE_2_64487_62970 or NODE_2_403450_401999 or NODE_2_480556_482028 or NODE_3_359885_358416 or NODE_3_53876_52401 or NODE_3_333738_335219 or NODE_5_69304_67850 | -
fatty aldehyde dehydrogenase | H2O + NAD + 1-Octanal <=> 2 H+ + NADH + octanoate | cytosol | 1.2.1.3, 1.1.1.70 | NODE_1_898772_900193 or NODE_1_812523_814019 or NODE_11_68682_67147 or NODE_18_38505_39989 or NODE_18_48292_49734 or NODE_2_64487_62970 or NODE_2_403450_401999 or NODE_2_480556_482028 or NODE_3_359885_358416 or NODE_3_53876_52401 or NODE_3_333738_335219 or NODE_5_69304_67850 | -
3-Butyn-1-al:NAD+ oxidoreductase | H2O + NAD + 3-Butyn-1-al <=> 2 H+ + NADH + 3-Butynoate | cytosol | 1.2.1.3, 1.1.1.70 | NODE_1_898772_900193 or NODE_1_812523_814019 or NODE_11_68682_67147 or NODE_18_38505_39989 or NODE_18_48292_49734 or NODE_2_64487_62970 or NODE_2_403450_401999 or NODE_2_480556_482028 or NODE_3_359885_358416 or NODE_3_53876_52401 or NODE_3_333738_335219 or NODE_5_69304_67850 | -

Genes: NODE_1_898772_900193, NODE_1_812523_814019, NODE_1_1200312_1198969, NODE_11_68682_67147, NODE_18_38505_39989, NODE_18_48292_49734, NODE_2_64487_62970, NODE_2_403450_401999, NODE_2_480556_482028, NODE_3_359885_358416, NODE_3_53840_52395, NODE_3_333738_335219, NODE_5_69304_67850, NODE_5_43685_45118, NODE_7_271530_272981, NODE_1_898760_900190, NODE_1_1200318_1198972, NODE_1_904058_902646, NODE_18_48292_49737, NODE_3_359894_358437, NODE_3_53876_52401, NODE_5_43760_45118, NODE_1_898769_900193, NODE_3_359912_358443, NODE_1_874205_873117